Ricinus_communis_SEED_model (dengxiao01/model_contorl): Arginine and proline metabolism
Organism: Ricinus communis
25 reactions and 12 genes.
The model file names no subsystems; reactions are grouped by the subsystem or pathway that their identifiers have in BiGG, VMH, KEGG or MetaCyc, so a group may be only a fragment of its pathway.

- ATP + L-Glutamate <=> ADP + L-Glutamyl 5-phosphate in the cytosol_0. ATP:L-glutamate 5-phosphotransferase (EC 2.7.2.11), encoded by 30143.m001194.
- NADP + Phosphate + L-Glutamate5-semialdehyde <=> NADPH + H+ + L-Glutamyl 5-phosphate in the cytosol_0. L glutamate 5 semialdehyde NADP plus 5 oxidoreductase phosphorylating (EC 1.2.1.41), encoded by 30143.m001194.
- H2O + L-Arginine => Ornithine + Urea in the stroma_0. L-Arginine amidinohydrolase (EC 3.5.3.1), encoded by 30174.m008853.
- Ornithine + Carbamoylphosphate <=> Phosphate + H+ + Citrulline in the stroma_0. Carbamoyl-phosphate:L-ornithine carbamoyltransferase (EC 2.1.3.3), encoded by 30170.m014071.
- L-Glutamate + N-Acetylornithine <=> Ornithine + N-Acetyl-L-glutamate in the stroma_0. N2-Acetyl-L-ornithine:L-glutamate N-acetyltransferase (EC 2.3.1.35), encoded by 29999.m000206.
- ATP + N-Acetyl-L-glutamate <=> ADP + n-acetylglutamyl-phosphate in the stroma_0. ATP:N-acetyl-L-glutamate 5-phosphotransferase (EC 2.7.2.8), encoded by 29801.m003185.
- NADP + Phosphate + 2-Acetamido-5-oxopentanoate <=> NADPH + H+ + n-acetylglutamyl-phosphate in the stroma_0. N acetyl L glutamate 5 semialdehyde NADP plus 5 oxidoreductase phosphrylating d0 (EC 1.2.1.38), encoded by 29780.m001317.
- H2O + L-Arginine => Ornithine + Urea in the mitochondria_0. L-Arginine amidinohydrolase (EC 3.5.3.1), encoded by 30174.m008853.
- 2-Oxoglutarate + Ornithine <=> L-Glutamate + L-Glutamate5-semialdehyde in the mitochondria_0. Ornithine oxo glutarate aminotransferase m0 (EC 2.6.1.13), encoded by 29693.m001974.
- L-Glutamate5-semialdehyde => H2O + H+ + 1-Pyrroline-5-carboxylate in the mitochondria_0. L-glutamate 5-semialdehyde dehydratase (spontaneous), encoded by unknown gene.
- H2O + N-Acetylornithine <=> Acetate + Ornithine in the cytosol_0. N2-Acetyl-L-ornithine amidohydrolase (EC 3.5.1.14, 3.5.1.16), encoded by 29827.m002537.
- NAD + L-Proline <=> NADH + 2 H+ + 1-Pyrroline-5-carboxylate in the cytosol_0. L-Proline:NAD+ 5-oxidoreductase (EC 1.5.1.2), encoded by 29941.m000222.
- NADP + L-Proline <=> NADPH + 2 H+ + 1-Pyrroline-5-carboxylate in the cytosol_0. L-Proline:NADP+ 5-oxidoreductase (EC 1.5.1.2), encoded by 29941.m000222.
- NAD + L-Proline <=> NADH + 2 H+ + 1-Pyrroline-5-carboxylate in the stroma_0. L-Proline:NAD+ 5-oxidoreductase (EC 1.5.1.2), encoded by 29941.m000222.
- NADP + L-Proline <=> NADPH + 2 H+ + 1-Pyrroline-5-carboxylate in the stroma_0. L-Proline:NADP+ 5-oxidoreductase (EC 1.5.1.2), encoded by 29941.m000222.
- 2-Oxoglutarate + N-Acetylornithine <=> L-Glutamate + 2-Acetamido-5-oxopentanoate in the stroma_0. N2-Acetyl-L-ornithine:2-oxoglutarate aminotransferase (EC 2.6.1.11), encoded by 30169.m006332.
- ATP + L-Glutamate <=> ADP + L-Glutamyl 5-phosphate in the stroma_0. ATP:L-glutamate 5-phosphotransferase (EC 2.7.2.11), encoded by 30143.m001194.
- NADP + Phosphate + L-Glutamate5-semialdehyde <=> NADPH + H+ + L-Glutamyl 5-phosphate in the stroma_0. L glutamate 5 semialdehyde NADP plus 5 oxidoreductase phosphorylating d0 (EC 1.2.1.41), encoded by 30143.m001194.
- Acetyl-CoA + L-Glutamate => CoA + H+ + N-Acetyl-L-glutamate in the stroma_0. Acetyl-CoA:L-glutamate N-acetyltransferase (EC 2.3.1.1), encoded by 29661.m000928 or 29999.m000206.
- L-Glutamate5-semialdehyde => H2O + H+ + 1-Pyrroline-5-carboxylate in the cytosol_0. L-glutamate 5-semialdehyde dehydratase (spontaneous), encoded by unknown gene.
- L-Glutamate5-semialdehyde => H2O + H+ + 1-Pyrroline-5-carboxylate in the stroma_0. L-glutamate 5-semialdehyde dehydratase (spontaneous), encoded by unknown gene.
- L-Glutamate5-semialdehyde => H2O + H+ + 1-Pyrroline-5-carboxylate in the vacuole_0. L-glutamate 5-semialdehyde dehydratase (spontaneous), encoded by unknown gene.
- L-Glutamate5-semialdehyde => H2O + H+ + 1-Pyrroline-5-carboxylate in the peroxisome_0. L-glutamate 5-semialdehyde dehydratase (spontaneous), encoded by unknown gene.
- 3 NADPH + 4 O2 + 2 L-Arginine + H+ => 4 H2O + 3 NADP + 2 Citrulline + 2 NO in the stroma_0. L-Arginine,NADPH:oxygen oxidoreductase (nitric-oxide-forming) (EC 1.14.13.39), encoded by 30147.m014232.
- 3 NADPH + 4 O2 + 2 L-Arginine + H+ => 4 H2O + 3 NADP + 2 Citrulline + 2 NO in the mitochondria_0. L-Arginine,NADPH:oxygen oxidoreductase (nitric-oxide-forming) (EC 1.14.13.39), encoded by 30147.m014232.

Genes: 30143.m001194, 29661.m000928, 29999.m000206, 30174.m008853, 29827.m002537, 29941.m000222, 30170.m014071, 30169.m006332, 29801.m003185, 29780.m001317, 30147.m014232, 29693.m001974